BF_RA (itsamit/BovineGut): Inositol phosphate metabolism
Organism: an organism or community that the file does not name
9 reactions and 9 genes.
The model file names no subsystems; reactions are grouped by the subsystem or pathway that their identifiers have in BiGG, VMH, KEGG or MetaCyc, so a group may be only a fragment of its pathway.

- Inositol 1,3,4-trisphosphate + ATP ⇌ Inositol 1,3,4,5-tetrakisphosphate + ADP in the c0ra. ATP:1D-myo-inositol-1,3,4-trisphosphate 5-phosphotransferase (EC 2.7.1.134, 2.7.1.159), encoded by fig|6666666.1104744.peg.1260 or fig|6666666.1104744.peg.4226 or fig|6666666.1104744.peg.2429.
- ATP + Inositol 1,3,4-trisphosphate ⇌ Inositol 1,3,4,6-tetrakisphosphate + ADP in the c0ra. ATP:1D-myo-inositol-1,3,4-trisphosphate 6-phosphotransferase (EC 2.7.1.159), encoded by fig|6666666.1104744.peg.2429 or fig|6666666.1104744.peg.1260 or fig|6666666.1104744.peg.4226.
- Phytate + H2O ⇌ Inositol 1,2,3,5,6-pentakisphosphate + Phosphate + H+ in the c0ra. myo inositol hexakisphosphate 4 phosphohydrolase (EC 3.1.3.26, 3.1.3.62), encoded by fig|6666666.1104744.peg.1937.
- Inositol 1-phosphate + H2O → Phosphate + L-Inositol in the c0bf. 1D myo Inositol 1 phosphate phosphohydrolase (EC 3.1.3.25), encoded by fig|6666666.1032887.peg.3604.
- Inositol 1,3,4-trisphosphate + ATP ⇌ Inositol 1,3,4,5-tetrakisphosphate + ADP in the c0bf. ATP:1D-myo-inositol-1,3,4-trisphosphate 5-phosphotransferase (EC 2.7.1.134, 2.7.1.159), encoded by fig|6666666.1032887.peg.1330 or fig|6666666.1032887.peg.3197.
- ATP + Inositol 1,3,4-trisphosphate ⇌ Inositol 1,3,4,6-tetrakisphosphate + ADP in the c0bf. ATP:1D-myo-inositol-1,3,4-trisphosphate 6-phosphotransferase (EC 2.7.1.159), encoded by fig|6666666.1032887.peg.1330 or fig|6666666.1032887.peg.3197.
- Phytate + H2O ⇌ Inositol 1,2,3,5,6-pentakisphosphate + Phosphate + H+ in the c0bf. myo inositol hexakisphosphate 4 phosphohydrolase (EC 3.1.3.26, 3.1.3.62), encoded by fig|6666666.1032887.peg.3688.
- Inositol 4-phosphate + H2O → Phosphate + L-Inositol in the c0bf. 1D myo Inositol 4 phosphate phosphohydrolase (EC 3.1.3.25), encoded by fig|6666666.1032887.peg.3604.
- DKDI + H2O → 5-Deoxy glucuronic acid + H+ in the c0bf. 3D 3 54 Trihydroxycyclohexane 1 2 dione acylhydrolase decyclizing (EC 3.7.1.-, 3.7.1.22), encoded by fig|6666666.1032887.peg.2174.

Genes: fig|6666666.1104744.peg.1260, fig|6666666.1104744.peg.4226, fig|6666666.1104744.peg.2429, fig|6666666.1104744.peg.1937, fig|6666666.1032887.peg.3604, fig|6666666.1032887.peg.1330, fig|6666666.1032887.peg.3197, fig|6666666.1032887.peg.3688, fig|6666666.1032887.peg.2174